blankName (saracardoso/Metabolic_Models): Peptide metabolism (part 1 of 2)
Organism: Homo sapiens
242 reactions.

- 2 H2O + Alanyl-Arginyl-Cysteine -> alanine + arginine + cysteine in the cytosol. Metabolism (Formation/Degradation) of AlaArgCys, no gene assigned. Closed in the default model.
- arginine + D-alanyl-D-alanine -> H2O + Arginyl-Alanyl-Alanine in the cytosol. Metabolism (Formation/Degradation) of ArgAlaAla, no gene assigned. Closed in the default model.
- arginine + Glycyl-Glycine -> H2O + Arginyl-Glycyl-Glycine in the cytosol. Metabolism (Formation/Degradation) of ArgGlyGly, no gene assigned. Closed in the default model.
- 2 H2O + Alanyl-Arginyl-Glycine -> alanine + arginine + glycine in the cytosol. Metabolism (Formation/Degradation) of AlaArgGly, no gene assigned. Closed in the default model.
- 2 H2O + Alanyl-Asparaginyl-Leucine -> alanine + asparagine + leucine in the cytosol. Metabolism (Formation/Degradation) of AlaAsnLeu, no gene assigned. Closed in the default model.
- 2 H2O + Alanyl-Glycyl-Lysine -> alanine + glycine + lysine in the cytosol. Metabolism (Formation/Degradation) of AlaGlyLys, no gene assigned. Closed in the default model.
- 2 H2O + Lysyl-Glutamyl-Glutamate <-> 2 glutamate + lysine in the cytosol. Metabolism (Formation/Degradation) of LysGluGlu, no gene assigned.
- 2 H2O + Alanyl-Histidyl-Alanine -> 2 alanine + histidine in the cytosol. Metabolism (Formation/Degradation) of AlaHisAla, no gene assigned. Closed in the default model.
- 2 H2O + Alanyl-Lysine-Threonine -> alanine + lysine + threonine in the cytosol. Metabolism (Formation/Degradation) of AlaLysThr, no gene assigned. Closed in the default model.
- 2 H2O + Arginyl-Alanine-Phenylalanine -> alanine + arginine + phenylalanine in the cytosol. Metabolism (Formation/Degradation) of ArgAlaPhe, no gene assigned. Closed in the default model.
- 2 H2O + Arginyl-Alanyl-Threonine -> alanine + arginine + threonine in the cytosol. Metabolism (Formation/Degradation) of ArgAlaThr, no gene assigned. Closed in the default model.
- H2O + Arginyl-Arginine -> 2 arginine in the cytosol. Metabolism (Formation/Degradation) of ArgArg, no gene assigned. Closed in the default model.
- 2 H2O + Arginyl-Arginyl-Lysine -> 2 arginine + lysine in the cytosol. Metabolism (Formation/Degradation) of ArgArgLys, no gene assigned. Closed in the default model.
- 2 H2O + Arginyl-Arginyl-Metheonine -> 2 arginine + methionine in the cytosol. Metabolism (Formation/Degradation) of ArgArgMet, no gene assigned. Closed in the default model.
- 2 H2O + Arginyl-Cystinyl-Glycine -> arginine + cysteine + glycine in the cytosol. Metabolism (Formation/Degradation) of ArgCysGly, no gene assigned. Closed in the default model.
- 2 H2O + Arginyl-Cystinyl-Serine -> arginine + cysteine + serine in the cytosol. Metabolism (Formation/Degradation) of ArgCysSer, no gene assigned. Closed in the default model.
- 2 H2O + Arginyl-Glutamyl-Glutamate -> arginine + 2 glutamate in the cytosol. Metabolism (Formation/Degradation) of ArgGluGlu, no gene assigned. Closed in the default model.
- 2 H2O + Arginyl-Glutamyl-Proline -> arginine + glutamate + proline in the cytosol. Metabolism (Formation/Degradation) of ArgGluPro, no gene assigned. Closed in the default model.
- 2 H2O + Arginyl-Histidyl-Threonine -> arginine + histidine + threonine in the cytosol. Metabolism (Formation/Degradation) of ArgHisThr, no gene assigned. Closed in the default model.
- 2 H2O + Arginyl-Leucyl-Phenylalanine -> arginine + leucine + phenylalanine in the cytosol. Metabolism (Formation/Degradation) of ArgLeuPhe, no gene assigned. Closed in the default model.
- 2 H2O + Arginyl-Lysyl-Aspartate -> arginine + aspartate + lysine in the cytosol. Metabolism (Formation/Degradation) of ArgLysAsp, no gene assigned. Closed in the default model.
- 2 H2O + Arginyl-Phenylalanine-Arginine -> 2 arginine + phenylalanine in the cytosol. Metabolism (Formation/Degradation) of ArgPheArg, no gene assigned. Closed in the default model.
- 2 H2O + Arginyl-Prolyl-Methionine -> arginine + methionine + proline in the cytosol. Metabolism (Formation/Degradation) of ArgProMet, no gene assigned. Closed in the default model.
- 2 H2O + Arginyl-Prolyl-Threonine -> arginine + proline + threonine in the cytosol. Metabolism (Formation/Degradation) of ArgProThr, no gene assigned. Closed in the default model.
- 2 H2O + Arginyl-Seryl-Serine -> arginine + 2 serine in the cytosol. Metabolism (Formation/Degradation) of ArgSerSer, no gene assigned. Closed in the default model.
- 2 H2O + Argtyrval -> arginine + tyrosine + valine in the cytosol. Metabolism (Formation/Degradation) of ArgtyrVal, no gene assigned. Closed in the default model.
- 2 H2O + Arginyl-Valyl-Cysteine -> arginine + cysteine + valine in the cytosol. Metabolism (Formation/Degradation) of ArgValCys, no gene assigned. Closed in the default model.
- 2 H2O + Arginyl-Valyl-Tryptophan -> arginine + tryptophan + valine in the cytosol. Metabolism (Formation/Degradation) of ArgValTrp, no gene assigned. Closed in the default model.
- tryptophan + Glycylleucine -> H2O + Tryptophanyl-Glycyl-Leucine in the cytosol. Metabolism (Formation/Degradation) of TrpGlyLeu, no gene assigned. Closed in the default model.
- tryptophan + Glycyl-Phenylalanine -> H2O + Tryptophanyl-Glycyl-Phenylalanine in the cytosol. Metabolism (Formation/Degradation) of TrpGlyPhe, no gene assigned. Closed in the default model.
- tryptophan + L-Prolinylglycine -> H+ + H2O + Tryptophanyl-Prolyl-Glycine in the cytosol. Metabolism (Formation/Degradation) of TrpProGly, no gene assigned. Closed in the default model.
- 2 H2O + Asparaginyl-Asparaginyl-Arginine -> arginine + 2 asparagine in the cytosol. Metabolism (Formation/Degradation) of AsnAsnArg, no gene assigned. Closed in the default model.
- 2 H2O + Asparaginyl-Cysteinyl-Cysteine -> asparagine + 2 cysteine in the cytosol. Metabolism (Formation/Degradation) of AsnCysCys, no gene assigned. Closed in the default model.
- 2 H2O + Asparaginyl-Methionyl-Proline -> asparagine + methionine + proline in the cytosol. Metabolism (Formation/Degradation) of AsnMetPro, no gene assigned. Closed in the default model.
- 2 H2O + Asparaginyl-Phenylalanyl-Aspartate -> asparagine + aspartate + phenylalanine in the cytosol. Metabolism (Formation/Degradation) of AsnPheAsp, no gene assigned. Closed in the default model.
- 2 H2O + Asparaginyl-Phenylalanyl-Cysteine -> asparagine + cysteine + phenylalanine in the cytosol. Metabolism (Formation/Degradation) of AsnPheCys, no gene assigned. Closed in the default model.
- 2 H2O + Asparaginyl-Tyrosyl-Glycine -> asparagine + glycine + tyrosine in the cytosol. Metabolism (Formation/Degradation) of AsntyrGly, no gene assigned. Closed in the default model.
- 2 H2O + Asparaginyl-Tyrosyl-Phenylalanine -> asparagine + phenylalanine + tyrosine in the cytosol. Metabolism (Formation/Degradation) of AsntyrPhe, no gene assigned. Closed in the default model.
- 2 H2O + Asparaginyl-Tyrosyl-Threonine -> asparagine + threonine + tyrosine in the cytosol. Metabolism (Formation/Degradation) of AsntyrThr, no gene assigned. Closed in the default model.
- 2 H2O + Asparaginyl-Alanyl-Arginine -> alanine + arginine + aspartate in the cytosol. Metabolism (Formation/Degradation) of AspAlaArg, no gene assigned. Closed in the default model.
- 2 H2O + Aspartyl-Asparaginyl-Glutamate -> asparagine + aspartate + glutamate in the cytosol. Metabolism (Formation/Degradation) of AspAsnGlu, no gene assigned. Closed in the default model.
- H2O + Aspartyl-Glutamate -> aspartate + glutamate in the cytosol. Metabolism (Formation/Degradation) of AspGlu, no gene assigned. Closed in the default model.
- 2 H2O + Aspartyl-Glutamyl-Proline -> aspartate + glutamate + proline in the cytosol. Metabolism (Formation/Degradation) of AspGluPro, no gene assigned. Closed in the default model.
- 2 H2O + Aspartyl-Glutamyl-Tryptophan -> aspartate + glutamate + tryptophan in the cytosol. Metabolism (Formation/Degradation) of AspGluTrp, no gene assigned. Closed in the default model.
- 2 H2O + Aspartyl-Histidyl-Cysteine -> aspartate + cysteine + histidine in the cytosol. Metabolism (Formation/Degradation) of AspHisCys, no gene assigned. Closed in the default model.
- 2 H2O + Aspartyl-Histidyl-Proline -> aspartate + histidine + proline in the cytosol. Metabolism (Formation/Degradation) of AspHisPro, no gene assigned. Closed in the default model.
- 2 H2O + Aspartyl-Lysyl-Glutamate -> aspartate + glutamate + lysine in the cytosol. Metabolism (Formation/Degradation) of AspLysGlu, no gene assigned. Closed in the default model.
- 2 H2O + Aspartyl-Lysyl-Histidine -> aspartate + histidine + lysine in the cytosol. Metabolism (Formation/Degradation) of AspLysHis, no gene assigned. Closed in the default model.
- 2 H2O + Aspartyl-Methionyl-Aspartate -> 2 aspartate + methionine in the cytosol. Metabolism (Formation/Degradation) of AspMetAsp, no gene assigned. Closed in the default model.
- 2 H2O + Aspartyl-Prolyl-Lysine -> aspartate + lysine + proline in the cytosol. Metabolism (Formation/Degradation) of AspProLys, no gene assigned. Closed in the default model.
- 2 H2O + Aspartyl-Valyl-Asparagine -> asparagine + aspartate + valine in the cytosol. Metabolism (Formation/Degradation) of AspValAsn, no gene assigned. Closed in the default model.
- 2 H2O + Cystyl-Asparaginyl-Methionine -> asparagine + cysteine + methionine in the cytosol. Metabolism (Formation/Degradation) of CysAsnMet, no gene assigned. Closed in the default model.
- 2 H2O + Cystyl-Aspartyl-Phenylalanine -> aspartate + cysteine + phenylalanine in the cytosol. Metabolism (Formation/Degradation) of CysAspPhe, no gene assigned. Closed in the default model.
- H2O + Cystyl-Cysteine -> 2 cysteine in the cytosol. Metabolism (Formation/Degradation) of CysCys, no gene assigned. Closed in the default model.
- 2 H2O + Cystyl-Glutaminyl-Methionine -> cysteine + glutamine + methionine in the cytosol. Metabolism (Formation/Degradation) of CysGlnMet, no gene assigned. Closed in the default model.
- 2 H2O + Cystyl-Glutamyl-Histidine -> cysteine + glutamate + histidine in the cytosol. Metabolism (Formation/Degradation) of CysGluHis, no gene assigned. Closed in the default model.
- 2 H2O + Cystyl-Glutamyl-Tryptophan -> cysteine + glutamate + tryptophan in the cytosol. Metabolism (Formation/Degradation) of CysGluTrp, no gene assigned. Closed in the default model.
- 2 H2O + Cystyl-Leucyl-Threonine -> cysteine + leucine + threonine in the cytosol. Metabolism (Formation/Degradation) of CysLeuThr, no gene assigned. Closed in the default model.
- 2 H2O + Cystyl-Seryl-Methionine -> cysteine + methionine + serine in the cytosol. Metabolism (Formation/Degradation) of CysSerMet, no gene assigned. Closed in the default model.
- 2 H2O + Cystyl-Tyrosyl-Asparagine -> asparagine + cysteine + tyrosine in the cytosol. Metabolism (Formation/Degradation) of CystyrAsn, no gene assigned. Closed in the default model.
- 2 H2O + Glutaminyl-Asparaginyl-Glutamine -> asparagine + 2 glutamine in the cytosol. Metabolism (Formation/Degradation) of GlnAsnGln, no gene assigned. Closed in the default model.
- 2 H2O + Glutaminyl-Histidyl-Histidine -> glutamine + 2 histidine in the cytosol. Metabolism (Formation/Degradation) of GlnHisHis, no gene assigned. Closed in the default model.
- 2 H2O + Glutaminyl-Histidyl-Lysine -> glutamine + histidine + lysine in the cytosol. Metabolism (Formation/Degradation) of GlnHisLys, no gene assigned. Closed in the default model.
- 2 H2O + Glutaminyl-Lysyl-Lysine -> glutamine + 2 lysine in the cytosol. Metabolism (Formation/Degradation) of GlnLysLys, no gene assigned. Closed in the default model.
- 2 H2O + Glutaminyl-Lysyl-Tryptophan -> glutamine + lysine + tryptophan in the cytosol. Metabolism (Formation/Degradation) of GlnLysTrp, no gene assigned. Closed in the default model.
- 2 H2O + Glutaminyl-Prolyl-Glutamate -> glutamate + glutamine + proline in the cytosol. Metabolism (Formation/Degradation) of GlnProGlu, no gene assigned. Closed in the default model.
- 2 H2O + Glutaminyl-Tryptophanyl-Glutamate -> glutamate + glutamine + tryptophan in the cytosol. Metabolism (Formation/Degradation) of GlnTrpGlu, no gene assigned. Closed in the default model.
- 2 H2O + Glutaminyl-Tyrosyl-Leucine -> glutamine + leucine + tyrosine in the cytosol. Metabolism (Formation/Degradation) of GlntyrLeu, no gene assigned. Closed in the default model.
- 2 H2O + Glutaminyl-Arginyl-Leucine -> arginine + glutamate + leucine in the cytosol. Metabolism (Formation/Degradation) of GluArgLeu, no gene assigned. Closed in the default model.
- 2 H2O + Glutaminyl-Asparaginyl-Leucine -> asparagine + glutamate + leucine in the cytosol. Metabolism (Formation/Degradation) of GluAsnLeu, no gene assigned. Closed in the default model.
- H2O + Glutamyl-Glutamate -> 2 glutamate in the cytosol. Metabolism (Formation/Degradation) of GluGlu, no gene assigned. Closed in the default model.
- 2 H2O + Glutamyl-Isoleucyl-Lysine -> glutamate + isoleucine + lysine in the cytosol. Metabolism (Formation/Degradation) of GluIleLys, no gene assigned. Closed in the default model.
- H2O + Glutamyl-Leucine -> glutamate + leucine in the cytosol. Metabolism (Formation/Degradation) of GluLeu, no gene assigned. Closed in the default model.
- H2O + Glutamyl-Methionine -> glutamate + methionine in the cytosol. Metabolism (Formation/Degradation) of GluMet, no gene assigned. Closed in the default model.
- 2 H2O + Glutamyl-Methioninyl-Histidine -> glutamate + histidine + methionine in the cytosol. Metabolism (Formation/Degradation) of GluMetHis, no gene assigned. Closed in the default model.
- H2O + Glutamyl-Threonine -> glutamate + threonine in the cytosol. Metabolism (Formation/Degradation) of GluThr, no gene assigned. Closed in the default model.
- 2 H2O + Glutamyl-Threonyl-Lysine -> glutamate + lysine + threonine in the cytosol. Metabolism (Formation/Degradation) of GluThrLys, no gene assigned. Closed in the default model.
- 2 H2O + Glutamyl-Tryptophanyl-Alanine -> alanine + glutamate + tryptophan in the cytosol. Metabolism (Formation/Degradation) of GluTrpAla, no gene assigned. Closed in the default model.
- 2 H2O + Glycyl-Histidyl-Asparagine -> asparagine + glycine + histidine in the cytosol. Metabolism (Formation/Degradation) of GlyHisAsn, no gene assigned. Closed in the default model.
- 2 H2O + Glycyl-Histidyl-Lysine -> glycine + histidine + lysine in the cytosol. Metabolism (Formation/Degradation) of GlyHisLys, no gene assigned. Closed in the default model.
- 2 H2O + Glycyl-Lysyl-Cysteine -> cysteine + glycine + lysine in the cytosol. Metabolism (Formation/Degradation) of GlyLysCys, no gene assigned. Closed in the default model.
- 2 H2O + Glycyl-Lysyl-Phenylalanine -> glycine + lysine + phenylalanine in the cytosol. Metabolism (Formation/Degradation) of GlyLysPhe, no gene assigned. Closed in the default model.
- 2 H2O + Glycyl-Tyrosyl-Lysine -> glycine + lysine + tyrosine in the cytosol. Metabolism (Formation/Degradation) of GlytyrLys, no gene assigned. Closed in the default model.
- 2 H2O + Glycyl-Valyl-Histidine -> glycine + histidine + valine in the cytosol. Metabolism (Formation/Degradation) of GlyValHis, no gene assigned. Closed in the default model.
- 2 H2O + Histidyl-Arginyl-Cysteine -> arginine + cysteine + histidine in the cytosol. Metabolism (Formation/Degradation) of HisArgCys, no gene assigned. Closed in the default model.
- 2 H2O + Histidyl-Arginyl-Serine -> arginine + histidine + serine in the cytosol. Metabolism (Formation/Degradation) of HisArgSer, no gene assigned. Closed in the default model.
- H2O + Histidyl-Aspartate -> aspartate + histidine in the cytosol. Metabolism (Formation/Degradation) of HisAsp, no gene assigned. Closed in the default model.
- 2 H2O + Histidyl-Cystyl-Cysteine -> 2 cysteine + histidine in the cytosol. Metabolism (Formation/Degradation) of HisCysCys, no gene assigned. Closed in the default model.
- 2 H2O + Histidyl-Glutaminyl-Alanine -> alanine + glutamine + histidine in the cytosol. Metabolism (Formation/Degradation) of HisGlnAla, no gene assigned. Closed in the default model.
- H2O + Histidyl-Glutamate -> glutamate + histidine in the cytosol. Metabolism (Formation/Degradation) of HisGlu, no gene assigned. Closed in the default model.
- 2 H2O + Histidyl-Glutamyl-Glutamine -> glutamate + glutamine + histidine in the cytosol. Metabolism (Formation/Degradation) of HisGluGln, no gene assigned. Closed in the default model.
- 2 H2O + Histidyl-Lysyl-Lysine -> glycine + histidine + lysine in the cytosol. Metabolism (Formation/Degradation) of HisGlyLys, no gene assigned. Closed in the default model.
- 2 H2O + Histidyl-Histidyl-Lysine -> 2 histidine + lysine in the cytosol. Metabolism (Formation/Degradation) of HisHisLys, no gene assigned. Closed in the default model.
- 2 H2O + Histidyl-Lysyl-Alanine -> alanine + histidine + lysine in the cytosol. Metabolism (Formation/Degradation) of HisLysAla, no gene assigned. Closed in the default model.
- 2 H2O + Histidyl-Lysyl-Glutamate -> glutamate + histidine + lysine in the cytosol. Metabolism (Formation/Degradation) of HisLysGlu, no gene assigned. Closed in the default model.
- 2 H2O + Histidyl-Lysyl-Isoleucine -> histidine + isoleucine + lysine in the cytosol. Metabolism (Formation/Degradation) of HisLysIle, no gene assigned. Closed in the default model.
- 2 H2O + Histidyl-Lysyl-Threonine -> histidine + lysine + threonine in the cytosol. Metabolism (Formation/Degradation) of HisLysThr, no gene assigned. Closed in the default model.
- 2 H2O + Histidyl-Lysyl-Valine -> histidine + lysine + valine in the cytosol. Metabolism (Formation/Degradation) of HisLysVal, no gene assigned. Closed in the default model.
- H2O + Histidyl-Methionine -> histidine + methionine in the cytosol. Metabolism (Formation/Degradation) of HisMet, no gene assigned. Closed in the default model.
- 2 H2O + Histidyl-Methionyl-Glutamine -> glutamine + histidine + methionine in the cytosol. Metabolism (Formation/Degradation) of HisMetGln, no gene assigned. Closed in the default model.
- 2 H2O + Histidyl-Phenylalanyl-Arginine -> arginine + histidine + phenylalanine in the cytosol. Metabolism (Formation/Degradation) of HisPheArg, no gene assigned. Closed in the default model.
- 2 H2O + Histidyl-Prolyl-Lysine -> histidine + lysine + proline in the cytosol. Metabolism (Formation/Degradation) of HisProLys, no gene assigned. Closed in the default model.
- 2 H2O + Histidyl-Tryptophanyl-Histidine -> 2 histidine + tryptophan in the cytosol. Metabolism (Formation/Degradation) of HisTrpHis, no gene assigned. Closed in the default model.
- 2 H2O + Isoleucyl-Arginyl-Isoleucine -> arginine + 2 isoleucine in the cytosol. Metabolism (Formation/Degradation) of IleArgIle, no gene assigned. Closed in the default model.
- 2 H2O + Isoleucyl-Asparaginyl-Histidine -> asparagine + histidine + isoleucine in the cytosol. Metabolism (Formation/Degradation) of IleAsnHis, no gene assigned. Closed in the default model.
- H2O + Isolecyl-Aspartate -> aspartate + isoleucine in the cytosol. Metabolism (Formation/Degradation) of IleAsp, no gene assigned. Closed in the default model.
- 2 H2O + Isolecyl-Glutaminyl-Glutamate -> glutamate + glutamine + isoleucine in the cytosol. Metabolism (Formation/Degradation) of IleGlnGlu, no gene assigned. Closed in the default model.
- 2 H2O + Isolecyl-Glycyl-Arginine -> arginine + glycine + isoleucine in the cytosol. Metabolism (Formation/Degradation) of IleGlyArg, no gene assigned. Closed in the default model.
- 2 H2O + Isolecyl-Prolyl-Lysine -> isoleucine + lysine + proline in the cytosol. Metabolism (Formation/Degradation) of IleProLys, no gene assigned. Closed in the default model.
- 2 H2O + Isolecyl-Seryl-Arginine -> arginine + isoleucine + serine in the cytosol. Metabolism (Formation/Degradation) of IleSerArg, no gene assigned. Closed in the default model.
- 2 H2O + Isolecyl-Tryptophanyl-Tyrosine -> isoleucine + tryptophan + tyrosine in the cytosol. Metabolism (Formation/Degradation) of IleTrptyr, no gene assigned. Closed in the default model.
- 2 H2O + Leucyl-Alanyl-Arginine -> alanine + arginine + leucine in the cytosol. Metabolism (Formation/Degradation) of LeuAlaArg, no gene assigned. Closed in the default model.
- 2 H2O + Leucyl-Asparaginyl-Aspartate -> asparagine + aspartate + leucine in the cytosol. Metabolism (Formation/Degradation) of LeuAsnAsp, no gene assigned. Closed in the default model.
- 2 H2O + Leucyl-Aspartyl-Lysine -> aspartate + leucine + lysine in the cytosol. Metabolism (Formation/Degradation) of LeuAspLys, no gene assigned. Closed in the default model.
- 2 H2O + Leucyl-Leucyl-Tryptophan -> 2 leucine + tryptophan in the cytosol. Metabolism (Formation/Degradation) of LeuLeuTrp, no gene assigned. Closed in the default model.
- H2O + Leucyl-Proline -> leucine + proline in the cytosol. Metabolism (Formation/Degradation) of LeuPro, no gene assigned. Closed in the default model.
- 2 H2O + Leucyl-Prolyl-Arginine -> arginine + leucine + proline in the cytosol. Metabolism (Formation/Degradation) of LeuProArg, no gene assigned. Closed in the default model.
- 2 H2O + Leucyl-Seryl-Tryptophan -> leucine + serine + tryptophan in the cytosol. Metabolism (Formation/Degradation) of LeuSerTrp, no gene assigned. Closed in the default model.
- H2O + Leucyl-Tryptophan -> leucine + tryptophan in the cytosol. Metabolism (Formation/Degradation) of LeuTrp, no gene assigned. Closed in the default model.
- 2 H2O + Leucyl-Tryptophanyl-Arginine -> arginine + leucine + tryptophan in the cytosol. Metabolism (Formation/Degradation) of LeuTrpArg, no gene assigned. Closed in the default model.
- 2 H2O + Leucyl-Tyrosyl-Tyrosine -> leucine + 2 tyrosine in the cytosol. Metabolism (Formation/Degradation) of Leutyrtyr, no gene assigned. Closed in the default model.
- H2O + Leucyl-Valine -> leucine + valine in the cytosol. Metabolism (Formation/Degradation) of LeuVal, no gene assigned. Closed in the default model.